One subsystem of Cecum.out.p_ctg.gfa.seq.fa.len.circular.fa.045 (ParkinsonLab/ChickenGIT_modeling), a genome-scale metabolic model of an organism or community that the file does not name: 6 reactions and 1 gene.

reaction | equation | compartment | EC | gene rule | PMID
4-hydroxybenzaldehyde:NAD+ oxidoreductase | H2O + NAD + p-Hydroxybenzaldehyde <-> 2 H+ + NADH + 4-Hydroxybenzoate | cytosol | 1.2.1.28 | - | -
Benzaldehyde:NAD+ oxidoreductase | H2O + NAD + Benzaldehyde <-> 2 H+ + NADH + Benzoate | cytosol | 1.2.1.28 | Cecum_out_p_ctg_gfa_seq_fa_len_circular__1159618_1158191 | -
p-Methylbenzaldehyde:NADP+ oxidoreductase | H2O + NADP + p-Tolualdehyde <-> 2 H+ + NADPH + Toluate | cytosol | 1.2.1.28 | - | -
rxn03934 | H2O + NADP + o-Tolualdehyde <-> 2 H+ + NADPH + o-Toluate | cytosol | 1.2.1.28 | - | -
rxn03935 | H2O + NADP + m-Tolualdehyde <-> 2 H+ + NADPH + m-toluate | cytosol | 1.2.1.28 | - | -
3-hydroxybenzaldehyde:NAD+ oxidoreductase | H2O + NAD + 3-Hydroxybenzaldehyde <-> 2 H+ + NADH + 3-Hydroxybenzoate | cytosol | 1.2.1.28 | - | -

Subsystem: D-phenylglycine degradation